# Cardiolipin Biosynthesis CL(12:0/14:0/14:0/24:0) (SMP0005327, PW006125)

Organism: Saccharomyces cerevisiae
Category: Metabolic

## Summary
The biosynthesis of cardiolipin (CL) begins in the endoplasmic reticulum. Glycerone phosphate interacts with an NADPH resulting in the release of NADP and glycerol 3-phosphate. Glycerol 3-phosphate reacts with glycerol-3-phosphate O-acyltransferase resulting in the release of 1-acyl-sn-glycerol 3-phosphate (lysophosphatidic acid or LysoPA). The resulting compound reacts with an acyl-CoA via lysophosphatidate acyltransferase, resulting in the release of a phosphatidic acid (PA or 1,2-diacyl-sn-glycerol 3-phosphate). Phosphatidic acid is transported to the mitochondrial outer membrane. Once in, it gets transported into the mitochondrial inner membrane. The phosphatidic acid reacts with cytidine triphosphate through a phosphatidate cytidyltransferase resulting in the release of a CDP-diacylglycerol (CDP-DG). The resulting compound reacts with a glycerol 3-phosphate through a CDP-diacylglycerol-glycerol-3-phosphate 3-phosphatidyltransferase resulting in the release of cytidine monophosphate and phosphatidylglycerophosphate (PGP). PGP reacts with phosphatidylglycerophosphatase GEP4 resulting in the release of phosphatidylglycerol (PG). PG reacts with a CDP-DG through a cardiolipin synthase resulting in the release of CL and cytidine monophosphate. Cardiolipin remodelling begins with the removal of an acyl chain to form 1-monolysocardiolipin (1-MLCL) via the lipase Cld1p. This is followed by the enzyme Taz1p transferring an acyl chain from a phospholipid (e.g. phosphatidylcholine) to reform cardiolipin.

## Proteins
Glycerol-3-phosphate O-acyltransferase 2 (GPT2, P36148); Glycerol-3-phosphate O-acyltransferase 1 (SCT1, P32784); acyl-CoA:lyso-phospholipid acyltransferase (ALE1, Q08548); Probable 1-acyl-sn-glycerol-3-phosphate acyltransferase (SLC1, P33333); Lipase 4 (TGL4, P36165); Lysophosphatidic acid:oleoyl-CoA acyltransferase 1 (LOA1, Q06508); Lipase 5 (TGL5, Q12043); CDP-diacylglycerol--glycerol-3-phosphate 3-phosphatidyltransferase (PGS1, P25578); Phosphatidate cytidylyltransferase, mitochondrial (TAM41, P53230); Phosphatidylglycerophosphatase GEP4, mitochondrial (GEP4, P38812); Protein UPS1, mitochondrial (UPS1, Q05776); Mitochondrial distribution and morphology protein 34 (MDM34, P53083); Phosphatidate cytidylyltransferase (CDS1, P38221); Mitochondrial distribution and morphology protein 35 (MDM35, O60200); Maintenance of mitochondrial morphology protein 1 (MMM1, P41800); Mitochondrial distribution and morphology protein 10 (MDM10, P18409); Mitochondrial distribution and morphology protein 12 (MDM12, Q92328); Cardiolipin synthase (CMP-forming) (CRD1, Q07560); lipase Cldp1 (CENPK1137D_3078, N1P9W4); transacylase Taz1p (CENPK1137D_1833, N1NWI7)

## Metabolites
(2E)-Hexadecenoyl-CoA; 1-MLCL(0:0/14:0/14:0/24:0); 1-palmitoylglycerol 3-phosphate; 2-MLCL(14:0/14:0/24:0/0:0); CDP-DG(12:0/14:0); CDP-DG(14:0/24:0); CL(12:0/14:0/14:0/24:0); Coenzyme A; Cytidine monophosphate; Cytidine triphosphate; Glycerol 3-phosphate; Glycerone phosphate; Hydrogen Ion; NADP; NADPH; PA(12:0/14:0); PG(16:0/16:0); PGP(16:0/16:0); Palmityl-CoA; Phosphate; Pyrophosphate; Water

## Reactions
1. Hydrogen Ion + Glycerone phosphate + NADPH => NADP + Glycerol 3-phosphate
2. (2E)-Hexadecenoyl-CoA + Glycerol 3-phosphate => Coenzyme A + 1-palmitoylglycerol 3-phosphate; enzyme: Glycerol-3-phosphate O-acyltransferase (GPT2, SCT1)
3. Palmityl-CoA + 1-palmitoylglycerol 3-phosphate => Coenzyme A + PA(12:0/14:0); enzyme: oleoyl-CoA: lysophosphatidate acyltransferase (LOA1, ALE1, TGL4, SLC1, TGL5)
4. Transport: PA(12:0/14:0) [Mitochondrial Outer Membrane] => PA(12:0/14:0) [Inner Membrane]; transporter: Ups1/Mdm35p heterodimer (UPS1, MDM35)
5. Transport: PA(12:0/14:0) [Endoplasmic Reticulum] => PA(12:0/14:0) [Mitochondrial Outer Membrane]; transporter: ERMES COMPLEX (MMM1, MDM12, MDM10, MDM34)
6. Cytidine triphosphate + Hydrogen Ion + PA(12:0/14:0) => CDP-DG(12:0/14:0) + Pyrophosphate; enzyme: Phosphatidate cytidylyltransferase (CDS1, TAM41); EC 2.7.7.41
7. CDP-DG(12:0/14:0) + Glycerol 3-phosphate => Cytidine monophosphate + PGP(16:0/16:0) + Hydrogen Ion; enzyme: CDP-diacylglycerol--glycerol-3-phosphate 3-phosphatidyltransferase (PGS1); EC 2.7.8.5
8. Water + PGP(16:0/16:0) => PG(16:0/16:0) + Phosphate; enzyme: Phosphatidylglycerophosphatase GEP4, mitochondrial (GEP4); EC 3.1.3.27
9. PG(16:0/16:0) + CDP-DG(14:0/24:0) => Cytidine monophosphate + Hydrogen Ion + CL(12:0/14:0/14:0/24:0); enzyme: Cardiolipin synthase (CMP-forming) (CRD1); EC 2.7.8.41
10. CL(12:0/14:0/14:0/24:0) => CL(12:0/14:0/14:0/24:0) (the change is not specified)
11. CL(12:0/14:0/14:0/24:0) => 1-MLCL(0:0/14:0/14:0/24:0); enzyme: lipase Cldp1 (CENPK1137D_3078)
12. 1-MLCL(0:0/14:0/14:0/24:0) => 2-MLCL(14:0/14:0/24:0/0:0)
13. 2-MLCL(14:0/14:0/24:0/0:0) => 2-MLCL(14:0/14:0/24:0/0:0) (the change is not specified)
14. 2-MLCL(14:0/14:0/24:0/0:0) => CL(12:0/14:0/14:0/24:0); enzyme: transacylase Taz1p (CENPK1137D_1833)